One subsystem of bin_026 (David-Lee86/min-com-choc), a genome-scale metabolic model of an organism or community that the file does not name: 3 reactions and 1 gene.

- L-methionine -> methanethiol + (2Z)-2-aminobut-2-enoate + H+ in the cytosol. L-methionine methanethiol-lyase, no gene assigned.
- (2Z)-2-aminobut-2-enoate -> 2-iminobutanoate in the cytosol. RXN-15121, no gene assigned.
- 2-iminobutanoate + H2O + H+ -> 2-oxobutanoate + ammonium in the cytosol. RXN-15123, encoded by bin_026_contig102_1543_1683_+.

Subsystem: L-methionine degradation II